AGORA2 Acinetobacter baumannii TCDC AB0715: Citric acid cycle
Organism: Acinetobacter baumannii TCDC AB0715
21 reactions and 23 genes.

1. succinate dehyrdogenase (SUCD4), EC 1.3.99.1
   FADH2 + Ubiquinone-8 <-> FAD + Ubiquinol-8  (cytosol)
   Genes: (Acinetobacter_baumannii_TCDC_AB0715__.RAST.CDS.3325 and Acinetobacter_baumannii_TCDC_AB0715__.RAST.CDS.3326) or Acinetobacter_baumannii_TCDC_AB0715__.RAST.CDS.3328 or Acinetobacter_baumannii_TCDC_AB0715__.RAST.CDS.3327
   MetaNetX MNXR84240

2. 3-Carboxy-1-hydroxypropyl-ThPP:lipoamide (3CARLPDH), EC 1.2.4.2
   3-Carboxy-1-hydroxypropyl-ThPP + lipoamide <-> S-Succinyldihydrolipoamide + Thiamine diphosphate  (cytosol)
   Genes: 980514.3.3273_13.peg or 980514.3.3274_12.peg or 980514.3.3275_11.peg
   MetaNetX MNXR79613

3. 2-oxoglutarate dehydrogenase (r0163c), EC 1.2.4.2
   2-Oxoglutarate + H+ + Thiamine diphosphate -> 3-Carboxy-1-hydroxypropyl-ThPP + CO2  (cytosol)
   Genes: 980514.3.3273_13.peg or 980514.3.3274_12.peg or 980514.3.3275_11.peg
   MetaNetX MNXR70375

4. aconitase (half-reaction A, Citrate hydro-lyase) (ACONTa), EC 4.2.1.3
   Citrate <-> cis-Aconitate + H2O  (cytosol)
   Genes: Acinetobacter_baumannii_TCDC_AB0715__.RAST.CDS.2643 or (Acinetobacter_baumannii_TCDC_AB0715__.RAST.CDS.2643 and Acinetobacter_baumannii_TCDC_AB0715__.RAST.CDS.622)
   MetaNetX MNXR443

5. aconitase (half-reaction B, Isocitrate hydro-lyase) (ACONTb), EC 4.2.1.3
   cis-Aconitate + H2O <-> Isocitrate  (cytosol)
   Genes: Acinetobacter_baumannii_TCDC_AB0715__.RAST.CDS.2643 or (Acinetobacter_baumannii_TCDC_AB0715__.RAST.CDS.622 and Acinetobacter_baumannii_TCDC_AB0715__.RAST.CDS.2643)
   MetaNetX MNXR30609

6. Isocitrate Dehydrogenase (NADP) (ICDHy), EC 1.1.1.42
   Isocitrate + NADP+ -> 2-Oxoglutarate + CO2 + NADPH  (cytosol)
   Genes: 980514.3.3015_7.peg or 980514.3.3017_10.peg or 980514.3.3017_10.peg

7. Isocitrate lyase (ICL), EC 4.1.3.1
   Isocitrate -> glyoxylate + Succinate  (cytosol)
   Genes: 980514.3.1119_41.peg
   MetaNetX MNXR31733

8. succinate dehydrogenase (SUCD1i)
   FAD + Succinate -> FADH2 + Fumarate  (cytosol)

9. fumarate reductase (FRD7), EC 1.3.99.1
   Fumarate + Ubiquinol-8 -> Ubiquinone-8 + Succinate  (cytosol)

10. succinate dehydrogenase (irreversible) (SUCDi), EC 1.3.5.2
   Ubiquinone-8 + Succinate -> Fumarate + Ubiquinol-8  (cytosol)
   Genes: 980514.3.3279_33.peg or 980514.3.3280_29.peg
   MetaNetX MNXR69008

11. Fumarase (FUM), EC 4.2.1.2
   Fumarate + H2O <-> L-malate  (cytosol)
   Genes: 980514.3.2386_36.peg or 980514.3.534_34.peg
   Rhea 12463; KEGG R01082; MetaNetX MNXR99705

12. (S)-Malate:FAD oxidoreductase, irreversible (MALFADOi)
   FAD + L-malate -> FADH2 + Oxaloacetate  (cytosol)
   Genes: Acinetobacter_baumannii_TCDC_AB0715__.RAST.CDS.1060

13. citrate synthase (CS), EC 2.3.3.1, 2.3.3.16, 2.3.3.3
   Acetyl-CoA + H2O + Oxaloacetate -> Citrate + CoA + H+  (cytosol)

14. Oxaloacetate synthase, reversible (OAASr), EC 2.3.3.1, 2.3.3.3, 4.1.3.7
   Citrate + CoA + H+ <-> Acetyl-CoA + H2O + Oxaloacetate  (cytosol)
   Genes: 980514.3.3281.peg
   MetaNetX MNXR1298

15. Malate Dehydrogenase (MDH), EC 1.1.1.299, 1.1.1.37
   L-malate + NAD+ <-> H+ + NADH + Oxaloacetate  (cytosol)
   Genes: 980514.3.3543_38.peg
   Rhea 21435; KEGG R00342; MetaNetX MNXR101439

16. Malate dehydrogenase (ubiquinone 8 as acceptor) (MDH2), EC 1.1.5.4
   L-malate + Ubiquinone-8 -> Oxaloacetate + Ubiquinol-8  (cytosol)
   Genes: 980514.3.1034_40.peg
   MetaNetX MNXR69427

17. Malate dehydrogenase (menaquinone 8 as acceptor) (MDH3), EC 1.1.5.4
   L-malate + Menaquinone 8 -> Menaquinol 8 + Oxaloacetate  (cytosol)
   Genes: 980514.3.1034_40.peg
   MetaNetX MNXR26688

18. malic enzyme (NAD) (ME1), EC 1.1.1.38
   L-malate + NAD+ -> CO2 + NADH + Pyruvate  (cytosol)
   Genes: Acinetobacter_baumannii_TCDC_AB0715__.RAST.CDS.172
   MetaNetX MNXR3470

19. succinate dehydrogenase (irreversible) (menaquinone8) (SUCDimq)
   Menaquinone 8 + Succinate -> Fumarate + Menaquinol 8  (cytosol)
   Genes: 980514.3.3279_33.peg or 980514.3.3280_29.peg

20. succinyl-CoA synthetase (ADP-forming) (SUCOAS), EC 6.2.1.5
   ATP + CoA + Succinate <-> ADP + phosphate + Succinyl-CoA  (cytosol)
   Genes: 980514.3.3271_20.peg or 980514.3.3272_21.peg
   MetaNetX MNXR4958

21. succinyl-CoA:enzyme N6-(dihydrolipoyl)lysine S-succinyltransferase, irreversible (r0556ci)
   dihydrolipoamide + Succinyl-CoA -> S-Succinyldihydrolipoamide + CoA  (cytosol)
   Genes: 980514.3.3273_13.peg or 980514.3.3274_12.peg or 980514.3.3275_11.peg

Genes: 980514.3.3273_13.peg, 980514.3.3274_12.peg, 980514.3.3275_11.peg, Acinetobacter_baumannii_TCDC_AB0715__.RAST.CDS.2643, Acinetobacter_baumannii_TCDC_AB0715__.RAST.CDS.622, 980514.3.2386_36.peg, 980514.3.534_34.peg, 980514.3.3015_7.peg, 980514.3.3017_10.peg, 980514.3.1119_41.peg, Acinetobacter_baumannii_TCDC_AB0715__.RAST.CDS.1060, 980514.3.3543_38.peg, 980514.3.1034_40.peg, Acinetobacter_baumannii_TCDC_AB0715__.RAST.CDS.172, 980514.3.3281.peg, Acinetobacter_baumannii_TCDC_AB0715__.RAST.CDS.3325, Acinetobacter_baumannii_TCDC_AB0715__.RAST.CDS.3326, Acinetobacter_baumannii_TCDC_AB0715__.RAST.CDS.3328, Acinetobacter_baumannii_TCDC_AB0715__.RAST.CDS.3327, 980514.3.3279_33.peg, 980514.3.3280_29.peg, 980514.3.3271_20.peg, 980514.3.3272_21.peg